2702.166 (emmamglass/bacterialvaginosis_interactions): Sphingolipid metabolism
Organism: Gardnerella vaginalis
5 reactions and 4 genes.
The model file names no subsystems; reactions are grouped by the subsystem or pathway that their identifiers have in BiGG, VMH, KEGG or MetaCyc, so a group may be only a fragment of its pathway.
The model names genes by KEGG entries, such as vir:X953_15095. These are probably homologs, not this organism's own genes.

reaction | equation | compartment | EC | gene rule | PMID
Sulfatide sulfohydrolase | Sulfatide + H2O <=> Sulfate + H+ + Cerebroside | cytosol | 3.1.6.1, 3.1.6.8 | vir:X953_15095 | -
Acylneuraminyl hydrolase | Cerebroside + 5-acetamido-3,5-dideoxy-D-glycero-beta-D-galacto-non-2-ulopyranosonate <=> GM4 + H2O | cytosol | 3.2.1.18 | bbp:BBPR_1794 or bbi:BBIF_1734 or gvh:HMPREF9231_0063 | -
Palmitoyl-CoA:L-serine C-palmitoyltransferase (decarboxylating) | L-Serine + H+ + Palmitoyl-CoA <=> 3-Dehydrosphinganine + CoA + CO2 | cytosol | 2.3.1.50 | - | -
Sphinganine:NADP+ 3-oxidoreductase | Sphinganine + NADP <=> NADPH + H+ + 3-Dehydrosphinganine | cytosol | 1.1.1.102 | - | -
ATP:sphinganine 1-phosphotransferase | Sphinganine + ATP <=> ADP + H+ + Sphinganine 1-phosphate | cytosol | 2.7.1.91 | - | -

Genes: bbp:BBPR_1794, bbi:BBIF_1734, gvh:HMPREF9231_0063, vir:X953_15095